# ABC transporters - Rossellomorea sp. DA94
KEGG pathway rod02010
Organism: Rossellomorea sp. DA94 (Prokaryotes > Bacteria > Bacilli > Rossellomorea)
Genes are placed on KEGG's reference pathway by orthology. The organism may not use every step.
Only part of this genome's gene assignments is listed here.
Class: Environmental Information Processing > Membrane transport

The ATP-binding cassette (ABC) transporters form one of the largest known protein families, and are widespread in bacteria, archaea, and eukaryotes. They couple ATP hydrolysis to active transport of a wide variety of substrates such as ions, sugars, lipids, sterols, peptides, proteins, and drugs. The structure of a prokaryotic ABC transporter usually consists of three components; typically two integral membrane proteins each having six transmembrane segments, two peripheral proteins that bind and hydrolyze ATP, and a periplasmic (or lipoprotein) substrate-binding protein. Many of the genes for the three components form operons as in fact observed in many bacterial and archaeal genomes. On the other hand, in a typical eukaryotic ABC transporter, the membrane spanning protein and the ATP-binding protein are fused, forming a multi-domain protein with the membrane-spanning domain (MSD) and the nucleotide-binding domain (NBD).

Interactions and regulation (reference wiring, genes placed by orthology)
- Orthophosphate is linked to the complex of pstA + pstC (relation type not given).
- Molybdate is linked to the complex of modB + modA (relation type not given).
- Maltose/Maltodextrin is linked to ugpC (relation type not given).
- Galactose oligosaccharide/Cyclomaltodextrin/Maltodextrin is linked to the complex of ugpC + P8596_08250 [cycB] (relation type not given).
- L-Valine/L-Leucine/L-Isoleucine is linked to P8596_08095 [livH] (relation type not given).
- Melibiose/Raffinose/Isomaltotriose is linked to ugpC (relation type not given).
- Mannitol/D-Sorbitol is linked to ugpC (relation type not given).
- D-Methionine is linked to the complex of P8596_18315 [metI]/P8596_20275 [metI]/P8596_21415 [metI] + P8596_20270 [metQ] (relation type not given).
- Sucrose/Maltose/alpha,alpha-Trehalose is linked to ugpC (relation type not given).
- Dipeptide is linked to the complex of P8596_12020 [dppD] + P8596_12010 [dppB1] (relation type not given).
- Cellobiose is linked to the complex of ugpC + P8596_02625 [cebG] + P8596_02615 [cebE] (relation type not given).
- alpha-1,5-L-Arabinobiose/alpha-1,5-L-Arabinotriose/alpha-1,5-L-Arabinotetraose is linked to ugpC (relation type not given).
- Chitobiose is linked to ugpC (relation type not given).
- D-Glucose/D-Mannose is linked to ugpC (relation type not given).
- Adenosine/Inosine/Uridine is linked to P8596_10365 [nupB] (relation type not given).
- AI-2/D-Ribose/D-Xylose is linked to the complex of rbsC + rbsB (relation type not given).
- Biotin is linked to P8596_04230 [ecfT]/P8596_12735 [ecfT] (relation type not given).

Genes
- P8596_08095: branched-chain amino acid ABC transporter permease [K01997]
- modB (P8596_18950): molybdate ABC transporter permease subunit [K02018]
- modA (P8596_18955): molybdate transport system substrate-binding protein [K02020]
- pstC (P8596_15810): phosphate transport system permease protein [K02037]
- pstA (P8596_15805): phosphate transport system permease protein [K02038]
- P8596_18315: ABC transporter permease [K02072]
- P8596_20275: ABC transporter permease [K02072]
- P8596_21415: ABC transporter permease [K02072]
- P8596_20270: MetQ/NlpA family ABC transporter substrate-binding protein [K02073]
- rbsD (P8596_18160): D-ribose pyranase [K06726; EC 5.4.99.62]
- ftsX (P8596_21155): cell division transport system permease protein [K09811]
- ftsE (P8596_21160): cell division transport system ATP-binding protein [K09812]
- ugpC (P8596_07675): multiple sugar transport system ATP-binding protein [K10112; EC 7.5.2.-]
- P8596_02615: ABC transporter substrate-binding protein [K10240]
- P8596_02625: carbohydrate ABC transporter permease [K10242]
- rbsB (P8596_18145): ribose transport system substrate-binding protein [K10439]
- rbsC (P8596_18150): ribose transport system permease protein [K10440]
- P8596_08250: extracellular solute-binding protein [K15770]
- cydC (P8596_07315): ATP-binding cassette, subfamily C, bacterial CydC [K16012]
- cydD (P8596_07310): ATP-binding cassette, subfamily C, bacterial CydD [K16013]
- P8596_12010: ABC transporter permease [K16200]
- P8596_12020: ABC transporter ATP-binding protein [K16202]
- P8596_04230: energy-coupling factor transporter transmembrane component T [K16785]
- P8596_12735: energy-coupling factor transporter transmembrane component T [K16785]
- P8596_09180: ABC transporter ATP-binding protein [K18889]
- P8596_10365: ABC transporter permease [K23535]
